Lactobacillus plantarum strain CIF17AN2 (Tjmoutinho/Lactobacillus): Taurine and hypotaurine metabolism
Organism: Lactiplantibacillus plantarum
3 reactions and 5 genes.
The model file names no subsystems; reactions are grouped by the subsystem or pathway that their identifiers have in BiGG, VMH, KEGG or MetaCyc, so a group may be only a fragment of its pathway.

reaction | equation | compartment | EC | gene rule | PMID
ATP:acetate phosphotransferase | ATP + Acetate ⇌ ADP + Acetylphosphate | cytosol | 2.7.2.1, 2.7.2.15 | 1590_._344_._peg_._2837 or 1590_._344_._peg_._383 or 1590_._344_._peg_._460 | -
acetyl-CoA:phosphate acetyltransferase | Phosphate + Acetyl-CoA ⇌ CoA + Acetylphosphate | cytosol | 2.3.1.8 | 1590_._344_._peg_._1405 | -
L-arginine:taurine amidinotransferase | L-Arginine + Taurine ⇌ Ornithine + Taurocyamine | cytosol | 2.1.4.1 | 1590_._344_._peg_._108 | -

Genes: 1590_._344_._peg_._2837, 1590_._344_._peg_._383, 1590_._344_._peg_._460, 1590_._344_._peg_._108, 1590_._344_._peg_._1405